One subsystem of blankName (QuantitativeBiology/ai-hackathon-humangem), a genome-scale metabolic model of Homo sapiens: 23 reactions and 32 genes.

1. ATP:D-glyceraldehyde 3-phosphotransferase, EC 2.7.1.28
   ATP + glyceraldehyde → ADP + D-glyceraldehyde 3-phosphate + H+  (cytosol)
   Evidence: PMID 12125098

2. D-Glucitol:NAD+ 2-oxidoreductase, EC 1.1.1.14
   D-glucitol + NAD+ ⇌ fructose + H+ + NADH  (cytosol)
   Genes: SORD

3. ATP:D-fructose 1-phosphotransferase, EC 2.7.1.3
   ATP + fructose → ADP + fructose-1-phosphate + H+  (cytosol)
   Genes: KHK
   Evidence: PMID 2996495, 7833921

4. MAR04318, EC 2.7.1.-
   ATP + fructose → ADP + fructose-3-phosphate + H+  (cytosol)
   Genes: FAM20B or FN3KRP or NOL9 or FN3K or FGGY

5. ATP:D-fructose 6-phosphotransferase, EC 2.7.1.1
   ATP + fructose → ADP + fructose-6-phosphate + H+  (cytosol)
   Genes: HKDC1 or HK1 or HK2 or HK3
   Evidence: PMID 16906315, 7061426, 7150652, 8717435

6. MAR04297, EC 2.7.1.105
   ATP + fructose-6-phosphate → ADP + fructose-2,6-bisphosphate + H+  (cytosol)
   Genes: PFKFB4 or PFKFB2 or PFKFB1 or PFKFB3
   Evidence: PMID 7506254, 7688733

7. beta-D-fructose-2,6-bisphosphate 2-phosphohydrolase, EC 3.1.3.46, 3.1.3.11
   fructose-2,6-bisphosphate + H2O → fructose-6-phosphate + Pi  (cytosol)
   Genes: TIGAR or PFKFB4 or PFKFB2 or PFKFB1 or PFKFB3
   Evidence: PMID 11245921, 12379646, 15170386, 15581487, 16316985, 2837207

8. D-mannose-6-phosphate aldose-ketose-isomerase, EC 5.3.1.8
   fructose-6-phosphate ⇌ mannose-6-phosphate  (cytosol)
   Genes: MPI
   Evidence: PMID 10571009, 12231825, 15033941, 2085314, 7702210, 8381960

9. D-mannose 6-phosphate 1,6-phosphomutase, EC 5.4.2.8
   mannose-6-phosphate → mannose-1-phosphate  (cytosol)
   Genes: POLR3H or PMM1 or PMM2
   Evidence: PMID 10593562, 12889654, 15361947

10. MAR04320, EC 2.7.1.-
   ATP + mannose-1-phosphate → ADP + D-mannose-1,6-bisphosphate + H+  (cytosol)
   Genes: FAM20B or FN3KRP or NOL9 or FN3K or FGGY
   Evidence: PMID 10085245

11. GDP:D-mannose-1-phosphate guanylyltransferase, EC 2.7.7.22, 2.7.7.13
   GDP + H+ + mannose-1-phosphate → GDP-mannose + Pi  (cytosol)
   Genes: RNF123 or GMPPB
   Evidence: PMID 13876695

12. GDP-alpha-D-mannose 4,6-hydro-lyase (GDP-4-dehydro-alpha-D-rhamnose-forming), EC 4.2.1.47
   GDP-mannose → GDP-4-dehydro-6-deoxy-D-mannose + H2O  (cytosol)
   Genes: GMDS
   Evidence: PMID 9893952

13. GDP-L-fucose:NADP+ 4-oxidoreductase (3,5-epimerizing), EC 1.1.1.271
   GDP-4-dehydro-6-deoxy-D-mannose + H+ + NADH → GDP-L-fucose + NAD+  (cytosol)
   Genes: GFUS
   Evidence: PMID 10410995, 2428310, 9603974

14. GDP-L-fucose:NADP+ 4-oxidoreductase (3,5-epimerizing), EC 1.1.1.271
   GDP-4-dehydro-6-deoxy-D-mannose + H+ + NADPH → GDP-L-fucose + NADP+  (cytosol)
   Genes: GFUS

15. GTP:alpha-D-mannose-1-phosphate guanylyltransferase, EC 2.7.7.13
   GTP + H+ + mannose-1-phosphate → GDP-mannose + PPi  (cytosol)
   Genes: GMPPB
   Evidence: PMID 10025667, 8549746, 9451026

16. D-Glucitol:NADP+ 1-oxidoreductase, EC 1.1.1.21
   D-glucitol + NADP+ ⇌ glucose + H+ + NADPH  (cytosol)
   Genes: AKR1B1 or AKR1B10

17. Aldehyde Reductase, EC 1.1.1.21
   D-glucitol + NAD+ ⇌ glucose + H+ + NADH  (cytosol)
   Evidence: PMID 9537432

18. MAR04317, EC 2.7.1.-
   ATP + D-glucitol → ADP + H+ + sorbitol-3-phosphate  (cytosol)
   Genes: FAM20B or FN3KRP or NOL9 or FN3K or FGGY
   Evidence: PMID 2211634

19. D-fructose 1-phosphate D-glyceraldehyde-3-phosphate-lyase, EC 4.1.2.13
   DHAP + glyceraldehyde → fructose-1-phosphate  (cytosol)
   Genes: ALDOC or ALDOB or ALDOA
   Evidence: PMID 5114731, 5655259, 6054986

20. ATP:6-deoxy-L-galactose 1-phosphotransferase, EC 2.7.1.52
   6-deoxy-L-galactose + ATP ⇌ ADP + H+ + L-fucose-1-phosphate  (cytosol)
   Genes: FCSK
   Evidence: PMID 12056818, 12413479

21. GTP:beta-L-fucose-1-phosphate guanylyltransferase, EC 2.7.7.30
   GTP + H+ + L-fucose-1-phosphate → GDP-L-fucose + PPi  (cytosol)
   Genes: TNNI3K or FPGT
   Evidence: PMID 5646162, 6251080

22. L-fucose aldose-ketose-isomerase, EC 5.3.1.25
   6-deoxy-L-galactose → L-fuculose  (cytosol)
   Evidence: PMID 457669, 5050937

23. ATP:D-mannose 6-phosphotransferase, EC 2.7.1.1
   ATP + mannose → ADP + H+ + mannose-6-phosphate  (cytosol)
   Genes: HKDC1 or HK1 or HK2 or HK3
   Evidence: PMID 16906315, 7061426, 7150652, 8717435

Subsystem: Fructose and mannose metabolism